657310.3 (emmamglass/PATHGENN): Chlorocyclohexane and chlorobenzene degradation
Organism: Enterococcus faecalis
14 reactions and 9 genes.
The model file names no subsystems; reactions are grouped by the subsystem or pathway that their identifiers have in BiGG, VMH, KEGG or MetaCyc, so a group may be only a fragment of its pathway.
Identifiers like efi:OG1RF_10387 are KEGG genes, often of other species, which seem to stand in for this genome's matching genes.

reaction | equation | compartment | EC | gene rule | PMID
rxn03706 | 4-Chlorocatechol + O2 → 5-Chloro-2-hydroxymuconic semialdehyde + H+ | cytosol | 1.13.11.2 | efi:OG1RF_10387 or ene:ENT_17690 | -
4-carboxymethylenebut-2-en-4-olide lactonohydrolase | trans-4-Carboxymethylenebut-2-en-4-olide + H2O ⇌ Maleylacetate + H+ | cytosol | 3.1.1.45 | llu:AKJ09_01258 | -
4-Carboxymethylenebut-2-en-4-olide lactonohydrolase | 4-Carboxymethylenebut-2-en-4-olide + H2O ⇌ H+ + Maleylacetate | cytosol | 3.1.1.45 | llu:AKJ09_01258 | -
4-carboxymethylenebut-2-en-4-olide lactonohydrolase | 2,5-Dichloro-carboxymethylenebut-2-en-4-olide + H2O → 2,5-Dichloro-4-oxohex-2-enedioate + H+ | cytosol | 3.1.1.45 | llu:AKJ09_01258 | -
2,3,5-trichlorodienelactone lactonohydrolase | 2,3,5-Trichlorodienelactone + H2O → 2,3,5-Trichloromaleylacetate + H+ | cytosol | 3.1.1.45 | llu:AKJ09_01258 | -
1,3,4,6-Tetrachloro-1,4-cyclohexadiene chlorohydrolase | 1,3,4,6-Tetrachloro-1,4-cyclohexadiene + H2O ⇌ H+ + Cl- + 2,4,5-Trichloro-2,5-cyclohexadiene-1-ol | cytosol | 3.8.1.5 | dia:Dtpsy_1592 | -
LINB2-RXN | 2,4,5-Trichloro-2,5-cyclohexadiene-1-ol + H2O ⇌ Cl- + 2,5-Dichloro-2,5-cyclohexadiene-1,4-diol + H+ | cytosol | 3.8.1.5 | dia:Dtpsy_1592 | -
beta-hexachlorocyclohexane halidohydrolase | beta-BHC + H2O ⇌ beta-2,3,4,5,6-Pentachlorocyclohexanol + H+ + Cl- | cytosol | 3.8.1.5 | dia:Dtpsy_1592 | -
beta-2,3,4,5,6-Pentachlorocyclohexanol halidohydrolase | H2O + beta-2,3,4,5,6-Pentachlorocyclohexanol ⇌ beta-2,3,5,6-Tetrachloro-1,4-cyclohexanediol + H+ + Cl- | cytosol | 3.8.1.5 | dia:Dtpsy_1592 | -
rxn03691 | 3-Chloro-cis,cis-muconate + H+ ⇌ Protoanemonin + CO2 + Cl- | cytosol | 5.5.1.1 | psuu:Psuf_018500 | -
Chloroacetic acid halidohydrolase | H2O + Chloroacetic acid ⇌ H+ + Cl- + Glycolate | cytosol | 3.8.1.2, 3.8.1.3 | ene:ENT_22700 | -
26DICHDIOX-RXN | 2,6-Dichlorohydroquinone + H2O + O2 ⇌ 2-Chloromaleylacetate + 2 H+ + Cl- | cytosol | 1.13.11.- | sch:Sphch_4024 or pig:EGT29_02090 | -
Protoanemonin lactonohydrolase | Protoanemonin + H2O ⇌ cis-Acetylacrylate + H+ | cytosol | 3.1.1.45 | llu:AKJ09_01258 | -
rxn03560 | O2 + Quinol → 4-Hydroxymuconic semialdehyde + H+ | cytosol | 1.13.11.-, 1.13.11.66 | sphm:G432_21695 | -

Genes: efi:OG1RF_10387, ene:ENT_17690, llu:AKJ09_01258, dia:Dtpsy_1592, psuu:Psuf_018500, ene:ENT_22700, sch:Sphch_4024, pig:EGT29_02090, sphm:G432_21695